Selenocompound metabolism in Hoylesella enoeca
Subsystem of 76123.5 (emmamglass/ProbioticsAndWomensHealth), a genome-scale metabolic model of Hoylesella enoeca. It holds 7 reactions and 17 genes.
The model file names no subsystems; reactions are grouped by the subsystem or pathway that their identifiers have in BiGG, VMH, KEGG or MetaCyc, so a group may be only a fragment of its pathway.
The model names genes by KEGG entries, such as pin:Ping_0798. These are probably homologs, not this organism's own genes.

1. ATP:selenate adenylyltransferase (rxn23129_c), EC 2.7.7.4
   Selenate + ATP ⇌ Adenylylselenate + PPi  (cytosol)
   Genes: pin:Ping_0798 or kna:B0W47_02390 or fsu:Fisuc_0147 or apb:SAR116_1532 or alus:STSP2_00020 or nde:NIDE0411 or bob:GN304_01215

2. Hydrogen selenide:NADP+ oxidoreductase (rxn32752_c), EC 1.8.1.-, 1.8.1.9
   Selenite + 3 NADPH + 4 H+ ⇌ 3 H2O + 3 NADP + Selenide  (cytosol)
   Genes: peo:AS203_04485 or mdx:BTO20_18380 or tnr:Thena_0898 or msp:Mspyr1_52030 or mye:AB431_13555

3. Selenide,Water Dikinase (rxn27531_c), EC 2.7.9.3
   H2O + ATP + Selenide ⇌ Selenophosphate + Phosphate + AMP + H+  (cytosol)
   Genes: bmed:GYM46_14115 or tni:TVNIR_2414

4. methaneselenol:NADP+ oxidoreductase (rxn16213_c), EC 1.8.1.9
   Methylselenic acid + 2 NADPH + 3 H+ ⇌ Methaneselenol + 2 H2O + 2 NADP  (cytosol)
   Genes: peo:AS203_04485 or mdx:BTO20_18380 or tnr:Thena_0898 or msp:Mspyr1_52030 or mye:AB431_13555

5. Selenomethionine methanethiol-lyase (deaminating) (rxn03263_c), EC 4.4.1.1, 4.4.1.11
   Selenomethionine + H2O ⇌ Methaneselenol + NH3 + 2-Oxobutyrate  (cytosol)
   Genes: cbi:CLJ_B0032

6. Selenocystathionine L-homocysteine-lyase (deaminating) (rxn03379_c), EC 4.4.1.8
   Selenocystathionine + H2O ⇌ NH3 + Pyruvate + Selenohomocysteine  (cytosol)
   Genes: peo:AS203_08995

7. 5-methyltetrahydropteroyltri-L-glutamate:L-selenohomocysteine Se-methyltransferase (rxn16206_c), EC 2.1.1.13, 2.1.1.14
   5-Methyltetrahydropteroyltri-L-glutamate + Selenohomocysteine ⇌ Tetrahydropteroyltri-L-glutamate + Selenomethionine  (cytosol)
   Genes: daa:AKL17_2636

Genes: pin:Ping_0798, kna:B0W47_02390, fsu:Fisuc_0147, apb:SAR116_1532, alus:STSP2_00020, nde:NIDE0411, bob:GN304_01215, peo:AS203_04485, mdx:BTO20_18380, tnr:Thena_0898, msp:Mspyr1_52030, mye:AB431_13555, bmed:GYM46_14115, tni:TVNIR_2414, cbi:CLJ_B0032, daa:AKL17_2636, peo:AS203_08995